Lactobacillus plantarum strain RI-509 (Tjmoutinho/Lactobacillus): Purine metabolism
Organism: Lactiplantibacillus plantarum
46 reactions and 40 genes.
The model file names no subsystems; reactions are grouped by the subsystem or pathway that their identifiers have in BiGG, VMH, KEGG or MetaCyc, so a group may be only a fragment of its pathway.

- H2O + ATP → ADP + Phosphate + H+ in the cytosol. ATP phosphohydrolase (protein-secreting) (EC 3.6.1.15, 3.6.1.3, 3.6.1.5), encoded by 1590_._380_._peg_._204 or 1590_._380_._peg_._3201.
- ATP + APS ⇌ ADP + 3-phosphoadenylylsulfate + H+ in the cytosol. ATP:adenylylsulfate 3'-phosphotransferase (EC 2.7.1.25), encoded by 1590_._380_._peg_._715.
- H2O + Guanosine 3',5'-bis(diphosphate) → PPi + GDP in the cytosol. guanosine-3',5'-bis(diphosphate) 3'-diphosphohydrolase (EC 3.1.7.2), encoded by 1590_._380_._peg_._3106.
- ATP + AMP + H+ ⇌ 2 ADP in the cytosol. ATP:AMP phosphotransferase (EC 2.7.4.3), encoded by 1590_._380_._peg_._2016.
- GTP + trdrd → H2O + dGTP + trdox in the cytosol. 2'-Deoxyguanosine 5'-triphosphate:oxydized-thioredoxin 2'-oxidoreductase (EC 1.17.4.2), encoded by 1590_._380_._peg_._611.
- ATP + dGDP ⇌ ADP + dGTP in the cytosol. ATP:dGDP phosphotransferase (EC 2.7.4.6), encoded by 1590_._380_._peg_._1687.
- ATP + Deoxyguanosine ⇌ ADP + H+ + dGMP in the cytosol. ATP:deoxyguanosine 5'-phosphotransferase (EC 2.7.1.113), encoded by ((1590_._380_._peg_._2050 or 1590_._380_._peg_._748) and (1590_._380_._peg_._2050 or 1590_._380_._peg_._748)) or (1590_._380_._peg_._2050 or 1590_._380_._peg_._748).
- ATP + H+ + dGMP ⇌ ADP + dGDP in the cytosol. ATP:(d)GMP phosphotransferase (EC 2.7.4.12, 2.7.4.8), encoded by 1590_._380_._peg_._1583 or 1590_._380_._peg_._1583.
- H2O + Adenosine ⇌ D-Ribose + Adenine in the cytosol. Adenosine ribohydrolase (EC 3.2.2.1, 3.2.2.7, 3.2.2.8), encoded by 1590_._380_._peg_._2761 or 1590_._380_._peg_._5.
- H2O + Xanthosine ⇌ D-Ribose + XAN in the cytosol. Xanthosine ribohydrolase (EC 3.2.2.1, 3.2.2.8), encoded by 1590_._380_._peg_._2761.
- H2O + Inosine ⇌ D-Ribose + HYXN in the cytosol. Inosine ribohydrolase (EC 3.2.2.1, 3.2.2.2, 3.2.2.8), encoded by 1590_._380_._peg_._2761.
- H2O + Guanosine ⇌ D-Ribose + Guanine in the cytosol. Guanosine ribohydrolase (EC 3.2.2.1, 3.2.2.8), encoded by 1590_._380_._peg_._2761.
- PRPP + Guanine → PPi + H+ + GMP in the cytosol. GMP:diphosphate 5-phospho-alpha-D-ribosyltransferase (EC 2.4.2.22, 2.4.2.7, 2.4.2.8), encoded by 1590_._380_._peg_._295.
- NADPH + 2 H+ + GMP → NADP + NH3 + IMP in the cytosol. inosine-5'-phosphate:NADP+ oxidoreductase (aminating) (EC 1.6.6.8, 1.7.1.7), encoded by 1590_._380_._peg_._129.
- GTP + L-Aspartate + IMP → Phosphate + GDP + 2 H+ + Adenylosuccinate in the cytosol. IMP:L-aspartate ligase (GDP-forming) (EC 6.3.4.4), encoded by 1590_._380_._peg_._128.
- Adenylosuccinate ⇌ AMP + Fumarate in the cytosol. N6-(1,2-dicarboxyethyl)AMP AMP-lyase (fumarate-forming) (EC 4.3.2.2), encoded by 1590_._380_._peg_._127 or 1590_._380_._peg_._127.
- SAICAR ⇌ H+ + Fumarate + AICAR in the cytosol. 1-(5'-Phosphoribosyl)-5-amino-4-(N-succinocarboxamide)-imidazole AMP-lyase (EC 4.3.2.2), encoded by 1590_._380_._peg_._127 or 1590_._380_._peg_._127.
- 10-Formyltetrahydrofolate + AICAR ⇌ Tetrahydrofolate + FAICAR in the cytosol. 10-Formyltetrahydrofolate:5'-phosphoribosyl-5-amino-4-imidazolecarboxamide formyltransferase (EC 2.1.2.3), encoded by 1590_._380_._peg_._1353 and 1590_._380_._peg_._1353.
- 10-Formyltetrahydrofolate + GAR ⇌ H+ + Tetrahydrofolate + N-Formyl-GAR in the cytosol. 10-Formyltetrahydrofolate:5'-phosphoribosylglycinamide formyltransferase (EC 2.1.2.2), encoded by 1590_._380_._peg_._1352 or 1590_._380_._peg_._1352.
- H2O + ATP + L-Glutamine + N-Formyl-GAR → ADP + Phosphate + L-Glutamate + H+ + 5'-Phosphoribosylformylglycinamidine in the cytosol. 5'-Phosphoribosylformylglycinamide:L-glutamine amido-ligase (ADP-forming) (EC 6.3.5.3), encoded by 1590_._380_._peg_._1347 and 1590_._380_._peg_._1348 and 1590_._380_._peg_._1349.
- ATP + 5'-Phosphoribosylformylglycinamidine ⇌ ADP + Phosphate + H+ + AIR in the cytosol. 2-(Formamido)-N1-(5-phosphoribosyl)acetamidine cyclo-ligase (ADP-forming) (EC 6.3.3.1), encoded by 1590_._380_._peg_._1351 or 1590_._380_._peg_._1351.
- H2O + IMP ⇌ FAICAR in the cytosol. IMP 1,2-hydrolase (decyclizing) (EC 2.1.2.3, 3.5.4.10), encoded by 1590_._380_._peg_._1353 and 1590_._380_._peg_._1353.
- H2O + NAD + IMP ⇌ NADH + H+ + XMP in the cytosol. IMP:NAD+ oxidoreductase (EC 1.1.1.205), encoded by 1590_._380_._peg_._2485.
- ATP + H+ + GMP ⇌ ADP + GDP in the cytosol. ATP:GMP phosphotransferase (EC 2.7.4.8), encoded by 1590_._380_._peg_._1583 or 1590_._380_._peg_._1583.
- PRPP + HYXN → PPi + H+ + IMP in the cytosol. IMP:diphosphate phospho-D-ribosyltransferase (EC 2.4.2.8), encoded by 1590_._380_._peg_._295.
- PRPP + XAN → PPi + H+ + XMP in the cytosol. XMP:pyrophosphate phosphoribosyltransferase (EC 2.4.2.22, 2.4.2.8), encoded by 1590_._380_._peg_._295 or 1590_._380_._peg_._2265.
- H2O + H+ + Adenine → NH3 + HYXN in the cytosol. Adenine aminohydrolase (EC 3.5.4.2), encoded by 1590_._380_._peg_._2156.
- PRPP + Adenine → PPi + AMP + H+ in the cytosol. AMP:diphosphate phospho-D-ribosyltransferase (EC 2.4.2.7, 2.4.2.8), encoded by 1590_._380_._peg_._1729 or 1590_._380_._peg_._910.
- H2O + L-Glutamine + PRPP → PPi + L-Glutamate + H+ + 5-Phosphoribosylamine in the cytosol. 5-phosphoribosylamine:diphosphate phospho-alpha-D-ribosyltransferase (glutamate-amidating) (EC 2.4.2.14), encoded by 1590_._380_._peg_._1350 or 1590_._380_._peg_._1619.
- ATP + Glycine + 5-Phosphoribosylamine → ADP + Phosphate + H+ + GAR in the cytosol. 5-Phospho-D-ribosylamine:glycine ligase (ADP-forming) (EC 6.3.4.13), encoded by 1590_._380_._peg_._1354.
- ATP + GDP ⇌ ADP + GTP in the cytosol. ATP:GDP phosphotransferase (EC 2.7.4.6), encoded by 1590_._380_._peg_._1687.
- ATP + L-Aspartate + 5'-Phosphoribosyl-4-carboxy-5-aminoimidazole → ADP + Phosphate + H+ + SAICAR in the cytosol. 1-(5-Phosphoribosyl)-5-amino-4-carboxyimidazole:L-aspartate ligase (ADP-forming) (EC 6.3.2.6), encoded by 1590_._380_._peg_._1346 or 1590_._380_._peg_._1351.
- ATP + IDP ⇌ ADP + ITP in the cytosol. ATP:IDP phosphotransferase (EC 2.7.4.6), encoded by 1590_._380_._peg_._1687.
- H2O + ADPribose → AMP + 2 H+ + ribose-5-phosphate in the cytosol. ADPribose ribophosphohydrolase (EC 3.6.1.-, 3.6.1.13, 3.6.1.21), encoded by 1590_._380_._peg_._993.
- ATP + Deoxyadenosine ⇌ ADP + H+ + dAMP in the cytosol. ATP:deoxyadenosine 5'-phosphotransferase (EC 2.7.1.76), encoded by (1590_._380_._peg_._2050 or 1590_._380_._peg_._748) and (1590_._380_._peg_._2050 or 1590_._380_._peg_._748).
- ATP + H+ + dAMP ⇌ ADP + dADP in the cytosol. ATP:dAMP phosphotransferase (EC 2.7.4.11, 2.7.4.3), encoded by 1590_._380_._peg_._2016.
- ATP + dADP ⇌ ADP + dATP in the cytosol. ATP:dADP phosphotransferase (EC 2.7.4.6), encoded by 1590_._380_._peg_._1687.
- ADP + trdrd → H2O + dADP + trdox in the cytosol. 2'-Deoxyadenosine 5'-diphosphate:oxidized-thioredoxin 2'-oxidoreductase (EC 1.17.4.1), encoded by 1590_._380_._peg_._1389 and 1590_._380_._peg_._1798 and 1590_._380_._peg_._1799.
- ATP + GTP ⇌ AMP + 2 H+ + Guanosine 5'-triphosphate,3'-diphosphate in the cytosol. ATP:GTP 3'-diphosphotransferase (EC 2.7.6.5), encoded by 1590_._380_._peg_._3106 or (1590_._380_._peg_._1031 or 1590_._380_._peg_._1511).
- H2O + 2',3'-Cyclic AMP → H+ + 3'-AMP in the cytosol. 2',3'-Cyclic AMP 3'-nucleotidohydrolase (EC 3.1.4.16), encoded by 1590_._380_._peg_._2194.
- H2O + 2',3'-Cyclic GMP → H+ + Gp in the cytosol. 2',3'-Cyclic GMP 3'-nucleotidohydrolase (EC 3.1.4.16), encoded by 1590_._380_._peg_._2194.
- ATP + Adenosine ⇌ ADP + AMP + H+ in the cytosol. ATP:adenosine 5'-phosphotransferase (EC 2.7.1.20, 2.7.1.74), encoded by 1590_._380_._peg_._2625.
- GDP + trdrd → H2O + dGDP + trdox in the cytosol. 2'-Deoxyguanosine 5'-diphosphate:oxidized-thioredoxin 2'-oxidoreductase (EC 1.17.4.1), encoded by 1590_._380_._peg_._1389 and 1590_._380_._peg_._1798 and 1590_._380_._peg_._1799.
- H2O + 5-Hydroxyisourate → H+ + 5-Hydroxy-2-oxo-4-ureido-2,5-dihydro-1H-imidazole-5-carboxylate in the cytosol. 5-Hydroxyisourate amidohydrolase (EC 3.5.2.17), encoded by 1590_._380_._peg_._1366.
- 5-Hydroxy-2-oxo-4-ureido-2,5-dihydro-1H-imidazole-5-carboxylate → CO2 + (R)-Allantoin in the cytosol. rxn04457, no gene assigned.
- ATP + trdrd → H2O + dATP + trdox in the cytosol. 2'-Deoxyadenosine 5'-triphosphate:oxydized-thioredoxin 2'-oxidoreductase (EC 1.17.4.2), encoded by 1590_._380_._peg_._611.